Methanobrevibacter smithii ATCC 35061 (vivarium-collective/Rebekahs_Rotation_Project): Purine catabolism
Organism: Methanobrevibacter smithii ATCC 35061
5 reactions and 1 gene.

1. 5aizc decarboxylase (5AIZCDC), EC 4.1.1.21
   5-amino-1-(5-phospho-D-ribosyl)imidazole-4-carboxylate + proton -> 5-amino-1-(5-phospho-D-ribosyl)imidazole + carbon dioxide  (cytoplasm)
   Genes: peg.1284

2. R06605 (unclear reaction, KEGG) (ALLTNRS)
   5-Hydroxy-2-oxo-4-ureido-2,5-dihydro-1H-imidazole-5-carboxylate + proton -> (R)-Allantoin + carbon dioxide  (cytoplasm)
   Genes: none (spontaneous)

3. 2-oxo-4-hydroxy-4-carboxy-5-ureidoimidazoline decarboxylase (ALLTNS), EC 4.1.1.97
   5-Hydroxy-2-oxo-4-ureido-2,5-dihydro-1H-imidazole-5-carboxylate + proton -> Allantoin + carbon dioxide  (cytoplasm)
   Genes: none (spontaneous)

4. RE3352C
   5-Hydroxyisourate + Water <-> Allantoin + carbon dioxide  (cytoplasm)
   Genes: none (spontaneous)

5. 5-Nucleotidase (IMP) (NTD11), EC 3.1.3.5, 3.1.3.99
   Water + IMP -> Inosine + hydrogenphosphate  (cytoplasm)